Reactions with no subsystem in Enterococcus faecalis SF5039
Subsystem of AGORA2 Enterococcus faecalis SF5039, a genome-scale metabolic model of Enterococcus faecalis SF5039, version 2.01. It holds 11 reactions and 10 genes.

1. ATP synthase (four protons for one ATP), EC 3.6.3.14
   ADP [cytosol] + 4 H+ [extracellular space] + phosphate [cytosol] => ATP [cytosol] + H2O [cytosol] + 3 H+ [cytosol]
   Genes: WUI_RS19515 and WUI_RS19510 and unknown gene and WUI_RS19530 and unknown gene and WUI_RS19520 and unknown gene and WUI_RS19525 and unknown gene

2. cytochrome oxidase bd (ubiquinol-8: 2 protons), EC 1.10.3.14
   2 H+ [cytosol] + 0.5 O2 [cytosol] + Ubiquinol-8 [cytosol] => H2O [cytosol] + 2 H+ [extracellular space] + Ubiquinone-8 [cytosol]
   Genes: 1169252.3.2083_19.peg or 1169252.3.2084.peg

3. frdo, EC 1.18.1.2
   Reduced ferredoxin + NADP+ => Oxidized ferredoxin + H+ + NADPH  (cytosol)

4. hydrogenase (ubiquinone-8: 2 protons), EC 1.12.99.6
   Hydrogen [cytosol] + 2 H+ [cytosol] + Ubiquinone-8 [cytosol] => 2 H+ [extracellular space] + Ubiquinol-8 [cytosol]
   Genes: unknown gene and WUI_RS17875 and unknown genes

5. NADH dehydrogenase (ubiquinone-8 ), EC 1.6.5.3
   H+ + NADH + Ubiquinone-8 => NAD+ + Ubiquinol-8  (cytosol)
   Genes: WUI_RS17845 or WUI_RS09435

6. cytochrome oxidase bd (menaquinol-8: 2 protons), EC 1.10.3.12
   2 H+ [cytosol] + Menaquinol 8 [cytosol] + 0.5 O2 [cytosol] => H2O [cytosol] + 2 H+ [extracellular space] + Menaquinone 8 [cytosol]
   Genes: 1169252.3.2083_19.peg or 1169252.3.2084.peg

7. NADH dehydrogenase (menaquinone-8 & 0 protons), EC 1.6.5.3
   H+ + Menaquinone 8 + NADH => Menaquinol 8 + NAD+  (cytosol)
   Genes: WUI_RS09435 or WUI_RS17845

8. Trimethylamine N-oxide reductase (menaquinol 8), EC 1.6.6.9
   H+ + Menaquinol 8 + Trimethylamine N-oxide => H2O + Menaquinone 8 + trimethylamine  (cytosol)

9. bio1
   0.0079397 10-Formyltetrahydrofolate + 0.0079397 2-Demethylmenaquinone 8 + 0.0079397 5-Methyltetrahydrofolate + 0.0079397 acyl carrier protein + 0.0018061 Peptidoglycan polymer (n subunits) + 0.0079397 Adenosylcobalamin + 0.0018061 Anteisoheptadecanoyllipoteichoic acid (n=24), linked, unsubstituted + 0.0018061 Anteisoheptadecanoyllipoteichoic acid (n=24), linked, N-acetyl-D-glucosamine + 0.0018061 Anteisoheptadecanoyllipoteichoic acid (n=24), linked, D-alanine substituted + 0.0018061 Anteisoheptadecanoyllipoteichoic acid (n=24), linked, glucose substituted + 0.26756 L-alanine + 0.0079397 S-Adenosyl-L-methionine + 0.1934 L-arginine + 0.14833 L-asparagine + 0.14833 L-aspartate + 41.2914 ATP + 0.0079397 calcium(2+) + 0.0079397 Chloride + 0.0085871 cardiolipin (tetraoctadecanoyl, n-C18:0) + 0.0085871 cardiolipin (14-methyl-hexadecanoyl, anteiso-C17) + 0.0085871 cardiolipin (15-methyl-hexadecanoyl, iso-C17) + 0.0079397 CoA + 0.0079397 Co2+ + 0.026124 CTP + 0.0079397 Cu2+ + 0.056954 L-cysteine + 0.016744 dATP + 0.010133 dCTP + 0.010133 dGTP + DNA replication + 0.016744 dTTP + 0.0079397 FAD + 0.0079397 Fe2+ + 0.0079397 Fe3+ + 0.261 L-glutamine + 0.261 L-glutamate + 0.40933 Glycine + 0.0018061 glycerol teichoic acid (n=45), linked, unsubstituted + 0.0018061 glycerol teichoic acid (n=45), linked, D-ala substituted + 0.0018061 glycerol teichoic acid (n=45), linked, glucose substituted + 0.0079397 Reduced glutathione + 0.042403 GTP + 41.257 H+ + 0.081948 L-histidine + 0.0018061 Isoheptadecanoyllipoteichoic acid (n=24), linked, unsubstituted + 0.0018061 Isoheptadecanoyllipoteichoic acid (n=24), linked, N-acetyl-D-glucosamine + 0.0018061 Isoheptadecanoyllipoteichoic acid (n=24), linked, D-alanine substituted + 0.0018061 Isoheptadecanoyllipoteichoic acid (n=24), linked, glucose substituted + 0.27043 L-isoleucine + 0.0079397 potassium + 0.34746 L-leucine + 0.3237 L-lysine + 0.1135 L-methionine + 0.0079397 magnesium + 0.0079397 Mn2+ + 0.0079397 Menaquinone 8 + 0.0079397 NAD+ + 0.0079397 NADP+ + 0.0085871 phosphatidylethanolamine (dioctadecanoyl, n-C18:0) + 0.0085871 Phosphatidylethanolamine (14-methyl-hexadecanoyl, anteiso-C17) + 0.0085871 Phosphatidylethanolamine (15-methyl-hexadecanoyl, iso-C17) + 0.0085871 Phosphatidylglycerol (dioctadecanoyl, n-C18:0) + 0.0085871 Phosphatidylglycerol (14-methyl-hexadecanoyl, anteiso-C17) + 0.0085871 Phosphatidylglycerol (15-methyl-hexadecanoyl, iso-C17) + 0.17619 L-phenylalanine + 0.0079397 Protoheme + 0.16103 L-proline + Protein biosynthesis + 0.0079397 Putrescine + 0.0079397 Pyridoxal 5-phosphate + 0.0079397 Ubiquinone-8 + 0.0079397 Riboflavin + RNA transcription + 0.21675 L-serine + 0.0079397 Siroheme + 0.0079397 sulfate + 0.0079397 Spermidine + 0.0018061 Stearoyllipoteichoic acid (n=24), linked, unsubstituted + 0.0018061 Stearoyllipoteichoic acid (n=24), linked, N-acetyl-D-glucosamine + 0.0018061 Stearoyllipoteichoic acid (n=24), linked, D-alanine substituted + 0.0018061 Stearoyllipoteichoic acid (n=24), linked, glucose substituted + 0.0018061 minor teichoic acid (acetylgalactosamine glucose phosphate, n=30) + 0.0079397 5,6,7,8-Tetrahydrofolate + 0.0079397 Thiamine diphosphate + 0.18684 L-threonine + 0.054496 L-tryptophan + 0.11104 L-tyrosine + 0.0018061 Undecaprenyl diphosphate + 0.028225 UTP + 0.30772 L-valine + 0.0079397 Zinc => 0.0072242 Peptidoglycan polymer (n-1 subunits) + 41.257 ADP + 0.0079397 apoprotein + Produced biomass + 0.0079397 Cobinamide + 0.0079397 5,6-Dimethylbenzimidazole + 45.354 H2O + 41.2491 phosphate + 0.1849 Diphosphate  (cytosol)

10. NADH dehydrogenase (demethylmenaquinone-8 & 0 protons), EC 1.6.5.3
   2-Demethylmenaquinone 8 + H+ + NADH => 2-Demethylmenaquinol 8 + NAD+  (cytosol)
   Genes: WUI_RS17845 or WUI_RS09435

11. Trimethylamine N-oxide reductase (demethylmenaquinol 8), EC 1.6.6.9
   2-Demethylmenaquinol 8 + H+ + Trimethylamine N-oxide => 2-Demethylmenaquinone 8 + H2O + trimethylamine  (cytosol)